One subsystem of 857099.9 (emmamglass/PATHGENN), a genome-scale metabolic model of Streptococcus mutans OMZ175: 9 reactions and 10 genes.
The model file names no subsystems; reactions are grouped by the subsystem or pathway that their identifiers have in BiGG, VMH, KEGG or MetaCyc, so a group may be only a fragment of its pathway.
Gene identifiers with a prefix, such as spoa:EQM13_03920, appear to be sequence matches in KEGG and can belong to other species.

1. 5-fluorouridine:phosphate alpha-D-ribosyltransferase, EC 2.4.2.3
   Ribose 1-phosphate + 5-FU -> 5-Fluorouridine + Phosphate  (cytosol)
   Genes: spoa:EQM13_03920

2. ATP:5-fluorouridine 5'-phosphotransferase, EC 2.7.1.48
   ATP + 5-Fluorouridine <-> 5-Fluorouridine monophosphate + ADP + H+  (cytosol)
   Genes: smu:SMU_1386

3. ATP:5-fluorodeoxyuridine 5'-phosphotransferase, EC 2.7.1.21
   Floxuridine + ATP <-> 5-Fluorodeoxyuridine monophosphate + ADP + H+  (cytosol)
   Genes: smua:SMUFR_0949

4. 6-Methylthiopurine 5'-Monophosphate Ribonucleotide:Diphosphate Phospho-D-Ribosyltransferase, EC 2.4.2.8
   6-Methylmercaptopurine + PRPP <-> 6-Methylthioinosine-5'-monophosphate + PPi + H+  (cytosol)
   Genes: smu:SMU_14

5. 6-Thioinosine 5'-Monophosphate:Diphosphate Phospho-D-Ribosyltransferase, EC 2.4.2.8
   Mercaptopurine + PRPP <-> 6-Thioinosine 5'-monophosphate + PPi + H+  (cytosol)
   Genes: smu:SMU_14

6. 6-thioinosine 5'-monophosphate:NAD+ oxidoreductase, EC 1.1.1.205
   6-Thioinosine 5'-monophosphate + H2O + NAD <-> 6-Thioxanthine 5'-monophosphate + NADH + H+  (cytosol)
   Genes: smu:SMU_2157 or alm:AO498_04495

7. 6-Thioxanthine 5'-Monophosphate:L-Glutamine Amido-Ligase (Amp-Forming), EC 6.3.5.2
   H2O + ATP + L-Glutamine + 6-Thioxanthine 5'-monophosphate <-> 6-Thioguanosine monophosphate + PPi + AMP + L-Glutamate + 3 H+  (cytosol)
   Genes: smu:SMU_1066 or smut:SMUGS5_05460

8. 6-Thioguanosine Monophosphate:Diphosphate Phospho-D-Ribosyltransferase, EC 2.4.2.8
   Thioguanine + PRPP <-> PPi + H+ + 6-Thioguanosine monophosphate  (cytosol)
   Genes: smu:SMU_14

9. 5'-deoxy-5-fluorocytidine aminohydrolase, EC 3.5.4.5
   5'-Deoxy-5-fluorocytidine + H2O + H+ <-> Doxifluridine + NH3  (cytosol)
   Genes: smu:SMU_1122 or sagp:V193_04415

Subsystem: Drug metabolism - other enzymes